Reactions with no subsystem in Corynebacterium glutamicum ATCC 13032 (part 1 of 2)
Subsystem of iYS432 (Fxe/biomodels), a genome-scale metabolic model of Corynebacterium glutamicum ATCC 13032. It holds 431 reactions and 216 genes.

reaction | equation | compartment | EC | gene rule | PMID
1_1_1_168_RXN | PANTOYL-LACTONE + NADP <=> PROTON + 2-DEHYDROPANTOYL-LACTONE + NADPH | cytosol | - | - | -
3PGAREARR_RXN | G3P <=> 2-PG | cytosol | - | CGL_RS02055 | -
2PGADEHYDRAT_RXN | 2-PG <=> PHOSPHO-ENOL-PYRUVATE + WATER | cytosol | - | eno | -
2_5_1_19_RXN | PHOSPHO-ENOL-PYRUVATE + SHIKIMATE-5P => 3 PROTON + 3-ENOLPYRUVYL-SHIKIMATE-5P + Pi | cytosol | - | aroA | -
CHORISMATE_SYNTHASE_RXN | 3-ENOLPYRUVYL-SHIKIMATE-5P => 3 PROTON + CHORISMATE + Pi | cytosol | - | aroC | -
ANTHRANSYN_RXN | CHORISMATE + GLN => PYRUVATE + ANTHRANILATE + GLT | cytosol | - | CGL_RS15095 | -
PRTRANS_RXN | PRPP + ANTHRANILATE => N- 5-PHOSPHORIBOSYL -ANTHRANILATE + PPI | cytosol | - | trpD | -
PRAISOM_RXN | N- 5-PHOSPHORIBOSYL -ANTHRANILATE => CARBOXYPHENYLAMINO-DEOXYRIBULOSE-P | cytosol | - | trpCF | -
IGPSYN_RXN | CARBOXYPHENYLAMINO-DEOXYRIBULOSE-P => CARBON-DIOXIDE + INDOLE-3-GLYCEROL-P + WATER | cytosol | - | CGL_RS10375 | -
AIRCARBOXY_RXN | ATP + 5-PHOSPHORIBOSYL-5-AMINOIMIDAZOLE + CARBON-DIOXIDE + WATER => 3 PROTON + ADP + PHOSPHORIBOSYL-CARBOXY-AMINOIMIDAZOLE + Pi | cytosol | - | CGL_RS03550 | -
RXN0_743 | PROTON + CPD0-181 <=> PHOSPHORIBOSYL-CARBOXY-AMINOIMIDAZOLE | cytosol | - | - | -
SAICARSYN_RXN | ATP + L-ASPARTATE + PHOSPHORIBOSYL-CARBOXY-AMINOIMIDAZOLE => 3 PROTON + ADP + P-RIBOSYL-4-SUCCCARB-AMINOIMIDAZOLE + Pi | cytosol | - | NCgl22508 | -
AICARSYN_RXN | P-RIBOSYL-4-SUCCCARB-AMINOIMIDAZOLE => AICAR + FUM | cytosol | - | purB | -
AICARTRANSFORM_RXN | AICAR + 10-FORMYL-THF => PHOSPHORIBOSYL-FORMAMIDO-CARBOXAMIDE + THF | cytosol | - | purH | -
IMPCYCLOHYDROLASE_RXN | PHOSPHORIBOSYL-FORMAMIDO-CARBOXAMIDE => IMP + WATER | cytosol | - | purH | -
ADENYLOSUCCINATE_SYNTHASE_RXN | IMP + L-ASPARTATE + GTP => GDP + 3 PROTON + ADENYLOSUCC + Pi | cytosol | - | CGL_RS13785 | -
AMPSYN_RXN | ADENYLOSUCC => AMP + FUM | cytosol | - | purB | -
FUMHYDR_RXN | MAL <=> FUM + WATER | cytosol | - | CGL_RS05040 | -
R601_RXN | REDUCED-MENAQUINONE + FUM => SUC + VITAMIN K 2 | cytosol | - | - | -
SUCC_FUM_OXRED_RXN | SUC + FAD_TCA <=> FUM + FADH2_TCA | cytosol | - | CGL_RS01905 | -
add_for_5_METHYL_THF | VITAMIN K 2 + GLYCOLLATE => GLYOX + REDUCED-MENAQUINONE | cytosol | - | - | -
MALSYN_RXN | ACETYL-COA + GLYOX + WATER => CO-A + MAL | cytosol | - | glcB | -
1_1_1_34_RXN | MEVALONATE + CO-A + 2 NADP <=> 2 PROTON + 3-HYDROXY-3-METHYL-GLUTARYL-COA + 2 NADPH | cytosol | - | - | -
2OXOGLUTARATEDEH_RXN | NAD + CO-A + 2-KETOGLUTARATE => PROTON + SUC-COA + NADH + CARBON-DIOXIDE | cytosol | - | - | -
DIPHOSPHOMEVALONTE_DECARBOXYLASE_RXN | ATP + CPD-641 <=> 3 PROTON + ADP + Pi + delta 3 -isopentenyl-pp + CARBON-DIOXIDE | cytosol | - | - | -
FHLMULTI_RXN | FORMATE <=> HYDROGEN-MOLECULE + CARBON-DIOXIDE | cytosol | - | fdhF | -
GCVMULTI_RXN | THF + NAD + GLY <=> PROTON + AMMONIA + METHYLENE-THF + NADH + CARBON-DIOXIDE | cytosol | - | - | -
ISOCITDEH_RXN | threo-d s -iso-citrate + NADP <=> PROTON + 2-KETOGLUTARATE + CARBON-DIOXIDE + NADPH | cytosol | - | CGL_RS03315 | -
AROJBACSU_RXN | GLT + PHENYL-PYRUVATE <=> 2-KETOGLUTARATE + PHE | cytosol | - | - | -
ASPAMINOTRANS_RXN | L-ASPARTATE + 2-KETOGLUTARATE <=> GLT + OXALACETIC_ACID | cytosol | - | CGL_RS01280 | -
ACETYLORNTRANSAM_RXN | GLT + N-ACETYLGLUTAMATE_SEMIALDEHYDE => N-ALPHA-ACETYLORNITHINE + 2-KETOGLUTARATE | cytosol | - | CGL_RS06980 | -
BRANCHED_CHAINAMINOTRANSFERILEU_RXN | 2-KETO-3-METHYL-VALERATE + GLT <=> ILE + 2-KETOGLUTARATE | cytosol | - | CGL_RS10935 | -
BRANCHED_CHAINAMINOTRANSFERVAL_RXN | GLT + 2-KETO-ISOVALERATE <=> VAL + 2-KETOGLUTARATE | cytosol | - | CGL_RS10935 | -
GLUTAMATESYN_RXN | PROTON + 2-KETOGLUTARATE + GLN + NADPH => NADP + 2 GLT | cytosol | - | gltB | -
BRANCHED_CHAINAMINOTRANSFERLEU_RXN | GLT + 2K-4CH3-PENTANOATE => 2-KETOGLUTARATE + LEU | cytosol | - | CGL_RS10935 | -
GLUTDEHYD_RXN | NADP + GLT + WATER <=> PROTON + AMMONIA + 2-KETOGLUTARATE + NADPH | cytosol | - | gdhA | -
ORNITHINE_GLU_AMINOTRANSFORASE_RXN | 2-KETOGLUTARATE + L-ORNITHINE <=> GLT + L-GLUTAMATE_GAMMA-SEMIALDEHYDE | cytosol | - | - | -
DIHYDROFOLATESYNTH_RXN | ATP + GLT + 7,8-dihydropteroate <=> 3 PROTON + ADP + DIHYDROFOLATE + Pi | cytosol | - | - | -
DIHYDROFOLATEREDUCT_RXN | PROTON + DIHYDROFOLATE + NADPH => THF + NADP | cytosol | - | CGL_RS04240 | -
2_1_1_19_RXN | THF + TRIMETHYLSULFONIUM <=> PROTON + 5-METHYL-THF + REDUCED-DMSO | cytosol | - | - | -
HOMOCYSMETB12_RXN | 5-METHYL-THF + HOMO-CYS => MET + THF | cytosol | - | metH | -
2_1_1_5_RXN | BETAINE + HOMO-CYS <=> MET + DIMETHYL-GLYCINE | cytosol | - | - | -
HOMOCYSTEINE_S_METHYLTRANSFERASE_RXN | S-ADENOSYLMETHIONINE + HOMO-CYS <=> MET + PROTON + ADENOSYL-HOMO-CYS | cytosol | - | - | -
ADENOSYLHOMOCYSTEINASE_RXN | ADENOSYL-HOMO-CYS + WATER => ADENOSINE + HOMO-CYS | cytosol | - | ahcY | -
ADENODEAMIN_RXN | ADENOSINE + WATER => AMMONIA + INOSINE | cytosol | - | - | -
INOPHOSPHOR_RXN | 3 PROTON + INOSINE + Pi => HYPOXANTHINE + RIBOSE-1P | cytosol | - | - | -
DEOXYINOPHOSPHOR_RXN | DEOXY-RIBOSE-1P + HYPOXANTHINE => 3 PROTON + DEOXYINOSINE + Pi | cytosol | - | - | -
ADDALT_RXN | AMMONIA + DEOXYINOSINE => DEOXYADENOSINE + WATER | cytosol | - | - | -
DEOXYADENPHOSPHOR_RXN | DEOXYADENOSINE + 3 PROTON + Pi => ADENINE + DEOXY-RIBOSE-1P | cytosol | - | - | -
ADENPHOSPHOR_RXN | ADENINE + RIBOSE-1P => ADENOSINE + 3 PROTON + Pi | cytosol | - | - | -
ADENPRIBOSYLTRAN_RXN | ADENINE + PRPP => AMP + PPI | cytosol | - | CGL_RS08260 | -
DEOXYGUANPHOSPHOR_RXN | GUANINE + DEOXY-RIBOSE-1P => 3 PROTON + DEOXYGUANOSINE + Pi | cytosol | - | - | -
THYM_PHOSPH_RXN | 3 PROTON + THYMIDINE + Pi <=> DEOXY-RIBOSE-1P + THYMINE | cytosol | - | - | -
HYPOXANPRIBOSYLTRAN_RXN | PRPP + HYPOXANTHINE => IMP + PPI | cytosol | - | hpt | -
IMP_DEHYDROG_RXN | IMP + NAD + WATER => PROTON + NADH + XANTHOSINE-5-PHOSPHATE | cytosol | - | guaB | -
GMP_SYN_GLUT_RXN | ATP + XANTHOSINE-5-PHOSPHATE + GLN + WATER => AMP + GMP + GLT + PPI | cytosol | - | guaA | -
GLUTAMATE_N_ACETYLTRANSFERASE_RXN | N-ALPHA-ACETYLORNITHINE + GLT => ACETYL-GLU + L-ORNITHINE | cytosol | - | argJ | -
ACETYLGLUTKIN_RXN | ATP + ACETYL-GLU => N-ACETYL-GLUTAMYL-P + ADP | cytosol | - | argB | -
N_ACETYLGLUTPREDUCT_RXN | N-ACETYL-GLUTAMYL-P + NADPH => 2 PROTON + NADP + Pi + N-ACETYLGLUTAMATE_SEMIALDEHYDE | cytosol | - | argC | -
ORNCARBAMTRANSFER_RXN | CARBAMOYL-P + L-ORNITHINE <=> 3 PROTON + Pi + L-CITRULLINE | cytosol | - | CGL_RS05165 | -
ARGININE_DEIMINASE_RXN | ARG + WATER <=> AMMONIA + L-CITRULLINE | cytosol | - | - | -
ARGSUCCINSYN_RXN | ATP + L-ASPARTATE + L-CITRULLINE => AMP + L-ARGININO-SUCCINATE + PPI | cytosol | - | CGL_RS06995 | -
ARGSUCCINLYA_RXN | L-ARGININO-SUCCINATE => ARG + FUM | cytosol | - | argH | -
ARGDECARBOX_RXN | ARG => AGMATHINE + CARBON-DIOXIDE | cytosol | - | - | -
AGMATIN_RXN | AGMATHINE + WATER <=> UREA + PUTRESCINE | cytosol | - | - | -
N_CARBAMOYLPUTRESCINE_AMIDASE_RXN | CPD-597 + WATER <=> AMMONIA + PUTRESCINE + CARBON-DIOXIDE | cytosol | - | - | -
P_PANTOCYSDECARB_RXN | R-4-PHOSPHOPANTOTHENOYL-L-CYSTEINE <=> PANTETHEINE-P + CARBON-DIOXIDE | cytosol | - | coaBC | -
PEPCARBOX_RXN | PHOSPHO-ENOL-PYRUVATE + CARBON-DIOXIDE + WATER => 3 PROTON + OXALACETIC_ACID + Pi | cytosol | - | ppc | -
4_1_1_32_RXN | OXALACETIC_ACID + GTP => GDP + PHOSPHO-ENOL-PYRUVATE + CARBON-DIOXIDE | cytosol | - | CGL_RS14265 | -
PHOSPHASERDECARB_RXN | 0.02 L-1-PHOSPHATIDYL-SERINE <=> 0.02 L-1-PHOSPHATIDYL-ETHANOLAMINE + CARBON-DIOXIDE | cytosol | - | - | -
RXN0_742 | ATP + 5-PHOSPHORIBOSYL-5-AMINOIMIDAZOLE + CARBON-DIOXIDE + WATER <=> 4 PROTON + ADP + CPD0-181 + Pi | cytosol | - | - | -
SAMDECARB_RXN | S-ADENOSYLMETHIONINE <=> CARBON-DIOXIDE + S-ADENOSYLMETHIONINAMINE | cytosol | - | - | -
R36 | CARBON-DIOXIDE + WATER <=> PROTON + HCO3 | cytosol | - | - | -
ACETYL_COA_CARBOXYLTRANSFER_RXN | ATP + ACETYL-COA + HCO3 => 2 PROTON + ADP + Pi + MALONYL-COA | cytosol | - | CGL_RS04180 | -
MALONYL_COA_ACP_TRANSACYL_RXN | PROTON + ACP + MALONYL-COA <=> CO-A + MALONYL-ACP | cytosol | - | - | -
ACETYL_COA_ACETYLTRANSFER_RXN | 2 ACETYL-COA <=> CO-A + ACETOACETYL-COA | cytosol | - | CGL_RS11860 | -
HYDROXYMETHYLGLUTARYL_COA_SYNTHASE_RXN | ACETYL-COA + ACETOACETYL-COA + WATER => CO-A + 3-HYDROXY-3-METHYL-GLUTARYL-COA | cytosol | - | - | -
AKPTHIOL_RXN | CPD-299 + CO-A <=> ACETYL-COA + D-ALANINE | cytosol | - | - | -
2_ISOPROPYLMALATESYN_RXN | ACETYL-COA + 2-KETO-ISOVALERATE + WATER => CO-A + 3-CARBOXY-3-HYDROXY-ISOCAPROATE | cytosol | - | leuA | -
3_ISOPROPYLMALISOM_RXN | 3-CARBOXY-3-HYDROXY-ISOCAPROATE => 2-D-THREO-HYDROXY-3-CARBOXY-ISOCAPROATE | cytosol | - | leuC | -
3_ISOPROPYLMALDEHYDROG_RXN | NAD + 2-D-THREO-HYDROXY-3-CARBOXY-ISOCAPROATE => PROTON + NADH + 2K-4CH3-PENTANOATE + CARBON-DIOXIDE | cytosol | - | CGL_RS06400 | -
PHOSACETYLTRANS_RXN | 3 PROTON + ACETYL-COA + Pi <=> CO-A + ACETYL-P | cytosol | - | pta | -
ACETATEKIN_RXN | ADP + ACETYL-P => ATP + PROTON + ACET | cytosol | - | CGL_RS13720 | -
ACETYLHOMOSER_CYS_RXN | HS + CPD-667 <=> PROTON + ACET + HOMO-CYS | cytosol | - | CGL_RS03265 | -
CYSTATHIONINE_BETA_LYASE_RXN | L-CYSTATHIONINE + WATER <=> AMMONIA + PYRUVATE + HOMO-CYS | cytosol | - | - | -
HOMOCYSMET_RXN | HOMO-CYS + CPD-1302 => MET + CPD-1301 | cytosol | - | metE | -
MMUM_RXN | CPD-397 + HOMO-CYS <=> 2 MET + PROTON | cytosol | - | - | -
S_ADENMETSYN_RXN | MET + ATP + WATER => 2 PROTON + S-ADENOSYLMETHIONINE + Pi + PPI | cytosol | - | metK | -
Vgrowth_RXN | 0.0386 AMP + 2.25e-06 L-1-PHOSPHATIDYL-LEUSINE + 0.61 GLT + 6.25e-05 L-1-PHOSPHATIDYL-GLYCEROL + 0.275 THR + 2.7153e-06 dgdcg + 0.0318 UMP + 7e-07 CARDIOLIPIN + 0.196 GLN + 0.002517 N-ACETYL-D-GLUCOSAMINE-1-P + 1.8e-06 L-PHOSPHATIDATE + 0.054 TRP + 0.17 PRO + 0.00474 TTP + 0.225 SER + 0.081 TYR + 0.133 PHE + 41.257 ATP + 3.5e-06 PIM2 + 0.00552 DCTP + 0.361 GLY + 0.03 UDP-GLUCOSE + 0.00552 DGTP + 9.45e-05 DIACYLGLYCEROL + 2.3e-06 L-1-PHOSPHATIDYL-INOSITOL + 0.154 GLYCOGEN + 0.2 L-ASPARTATE + 3.375e-06 L-1-PHOSPHATIDYL-LYCINE + 0.00474 DATP + 0.0294 CMP + 2.25e-06 L-1-PHOSPHATIDYL-GLYCINE + 0.202 ILE + 0.202 LYS + 0.146 MET + 0.00018359 L-1-PHOSPHATIDYL-ETHANOLAMINE + 0.284 VAL + 0.606 L-ALPHA-ALANINE + 5e-05 PUTRESCINE + 0.02 MAPc + 5e-05 SPERMIDINE + 41.257 WATER + 0.189 ARG + 0.071 HIS + 0.2 ASN + 0.44 LEU + 2.25e-06 L-1-PHOSPHATIDYL-ALANINE + 0.0474 GMP + 0.087 CYS + 0.0109 POLY-SACCHARIDE => 130.33 PROTON + Biomass + 41.257 ADP + 41.257 Pi | cytosol | - | - | -
RXN_6301 | 5-METHYL-THF + HOMO-CYS => MET + THF | cytosol | - | - | -
FORMATETHFLIG_RXN | ATP + THF + FORMATE => 3 PROTON + ADP + Pi + 10-FORMYL-THF | cytosol | - | - | -
FORMYLTHFDEFORMYL_RXN | 10-FORMYL-THF + WATER => THF + FORMATE | cytosol | - | purU | -
ARYLFORMAMIDASE_RXN | N-FORMYLKYNURENINE + WATER <=> FORMATE + L-KYNURENINE | cytosol | - | - | -
DIOHBUTANONEPSYN_RXN | RIBULOSE-5P <=> DIHYDROXY-BUTANONE-P + FORMATE | cytosol | - | - | -
LUMAZINESYN_RXN | AMINO-RIBOSYLAMINO-1H-3H-PYR-DIONE + DIHYDROXY-BUTANONE-P <=> OXYGEN-MOLECULE + 7 PROTON + Pi + DIMETHYL-D-RIBITYL-LUMAZINE | cytosol | - | - | -
RIBOFLAVIN_SYN_RXN | 2 DIMETHYL-D-RIBITYL-LUMAZINE => RIBOFLAVIN + AMINO-RIBOSYLAMINO-1H-3H-PYR-DIONE | cytosol | - | ribH | -
RIBOPHOSPHAT_RXN | CPD-1086 + WATER <=> 3 PROTON + Pi + AMINO-RIBOSYLAMINO-1H-3H-PYR-DIONE | cytosol | - | - | -
RIBOFLAVINKIN_RXN | ATP + RIBOFLAVIN => ADP + FMN | cytosol | - | CGL_RS09840 | -
FADSYN_RXN | ATP + FMN <=> FAD + PPI | cytosol | - | CGL_RS09840 | -
1_13_11_6_RXN | OXYGEN-MOLECULE + 3-HYDROXY-ANTHRANILATE => 2-AMINO-3-CARBOXYMUCONATE_SEMIALDEHYDE | cytosol | - | - | -
RXN_5721 | 2-AMINO-3-CARBOXYMUCONATE_SEMIALDEHYDE <=> WATER + QUINOLINATE | cytosol | - | - | -
QUINOLINATE_SYNTHA_RXN | DIHYDROXY-ACETONE-PHOSPHATE + IMINOASPARTATE <=> 3 PROTON + Pi + 2 WATER + QUINOLINATE | cytosol | - | nadA | -
QUINOPRIBOTRANS_RXN | PROTON + PRPP + QUINOLINATE => NICOTINATE_NUCLEOTIDE + CARBON-DIOXIDE + PPI | cytosol | - | nadC | -
NICONUCADENYLYLTRAN_RXN | ATP + NICOTINATE_NUCLEOTIDE => DEAMIDO-NAD + PPI | cytosol | - | nadD | -
NAD_SYNTH_GLN_RXN | ATP + GLN + WATER + DEAMIDO-NAD => AMP + NAD + GLT + PPI | cytosol | - | nadE | -
GLUTAMIDOTRANS_RXN | PHOSPHORIBULOSYL-FORMIMINO-AICAR-P + GLN <=> GLT + AICAR + D-ERYTHRO-IMIDAZOLE-GLYCEROL-P | cytosol | - | - | -
IMIDPHOSDEHYD_RXN | D-ERYTHRO-IMIDAZOLE-GLYCEROL-P => IMIDAZOLE-ACETOL-P + WATER | cytosol | - | hisB | -
HISTAMINOTRANS_RXN | IMIDAZOLE-ACETOL-P + GLT => L-HISTIDINOL-P + 2-KETOGLUTARATE | cytosol | - | hisC | -
SUCCINYLDIAMINOPIMTRANS_RXN | 2-KETOGLUTARATE + n-succinylll-2,6-diaminopimelate <=> N-SUCCINYL-2-AMINO-6-KETOPIMELATE + GLT | cytosol | - | dapA | -
GLUTAMINESYN_RXN | ATP + AMMONIA + GLT => 3 PROTON + ADP + Pi + GLN | cytosol | - | glnA | -
ASNSYNB_RXN | ATP + L-ASPARTATE + GLN + WATER => AMP + GLT + ASN + PPI | cytosol | - | asnB | -
GLUTKIN_RXN | ATP + GLT => ADP + L-GLUTAMATE-5-P | cytosol | - | proB | -
GLUTSEMIALDEHYDROG_RXN | NADPH + L-GLUTAMATE-5-P => 2 PROTON + NADP + Pi + L-GLUTAMATE_GAMMA-SEMIALDEHYDE | cytosol | - | CGL_RS11670 | -
SPONTPRO_RXN | L-GLUTAMATE_GAMMA-SEMIALDEHYDE <=> l-delta 1 -pyrroline 5-carboxylate + WATER | cytosol | - | - | -
PYRROLINECARBREDUCT_RXN | PROTON + l-delta 1 -pyrroline 5-carboxylate + NADPH => NADP + PRO | cytosol | - | - | -
PROLINE_RACEMASE_RXN | PRO <=> D-PROLINE | cytosol | - | - | -
PRDABST_RXN | PROTON + D-PROLINE + NADH <=> NAD + 5-AMINOPENTANOATE | cytosol | - | - | -
RXN_821 | PRO + FAD => l-delta 1 -pyrroline 5-carboxylate + FADH2 | cytosol | - | CGL_RS00545 | -
GLUTRACE_RXN | GLT => D-GLT | cytosol | - | murI | -
UDP_NACMURALA_GLU_LIG_RXN | ATP + D-GLT + UDP-ACETYLMURAMOYL-ALA => 3 PROTON + ADP + Pi + UDP-AA-GLUTAMATE | cytosol | - | murD | -
UDP_NACMURALGLDAPLIG_RXN | ATP + MESO-DIAMINOPIMELATE + UDP-AA-GLUTAMATE => 4 PROTON + ADP + Pi + UDP-AAGM-DIAMINOHEPTANEDIOATE | cytosol | - | CGL_RS10740 | -
UDP_NACMURALGLDAPAALIG_RXN | D-ALA-D-ALA + ATP + UDP-AAGM-DIAMINOHEPTANEDIOATE => 2 PROTON + ADP + Pi + C1 | cytosol | - | CGL_RS10735 | -
PHOSNACMURPENTATRANS_RXN | UNDECAPRENYL-P + C1 <=> C5 + UMP | cytosol | - | mraY | -
NACGLCTRANS_RXN | C5 + UDP-N-ACETYL-D-GLUCOSAMINE <=> C6 + UDP | cytosol | - | murG | -
R34 | C6 => PEPTIDO_EC + UNDECAPRENYL-DIPHOSPHATE | cytosol | - | - | -
R73 | 3.2 TMCM-ACP + PEPTIDO_EC + 0.5 DTDP-RHAMNOSE + 0.5 UDP-N-ACETYL-D-GLUCOSAMINE + 2.4 TDCM-ACP + 15 UDP-D-GALACTO-14-FURANOSE + 35 Araf-P-C => 15 UDP + 0.5 UMP + 35 UNDECAPRENYL-P + 0.5 TDP + 8 ACP + MAPc | cytosol | - | - | -
ACP_S_ACETYLTRANSFER_RXN | PROTON + ACETYL-COA + ACP => ACETYL-ACP + CO-A | cytosol | - | - | -
3_OXOACYL_ACP_SYNTH_BASE_RXN | ACETYL-ACP + MALONYL-ACP => PROTON + ACP + CARBON-DIOXIDE + ACETOACETYL-S-ACP | cytosol | - | - | -
C14_0 | 10 PROTON + 5 NADH + 5 MALONYL-ACP + ACETOACETYL-S-ACP + 5 NADPH => 5 NAD + MYRISTOYL-ACP + 5 NADP + 5 ACP + 5 CARBON-DIOXIDE + 5 WATER | cytosol | - | - | -
R57 | GLYCEROL-3P + 4.02 PALMITOYL-ACP + 0.03 MYRISTOYL-ACP + 5.79 OCTADECANOYL-ACP + 0.04 HEXADECENOYL-ACP + 0.12 STEARIC-ACP => 10 ACP + 0.02 L-PHOSPHATIDATE | cytosol | - | - | -
CDPDIGLYSYN_RXN | CTP + 0.02 L-PHOSPHATIDATE => PPI + 0.02 CDPDIACYLGLYCEROL | cytosol | - | CGL_RS10055 | -
2_7_8_11_RXN | MYO-INOSITOL + 0.02 CDPDIACYLGLYCEROL <=> CMP + 0.02 L-1-PHOSPHATIDYL-INOSITOL | cytosol | - | - | -
R51 | GDP-MANNOSE + 0.02 L-1-PHOSPHATIDYL-INOSITOL + WATER => GDP + 0.02 PIM | cytosol | - | - | -
R52 | GDP-MANNOSE + 0.02 PIM + WATER => GDP + 0.02 PIM2 | cytosol | - | - | -
PHOSPHAGLYPSYN_RXN | GLYCEROL-3P + 0.02 CDPDIACYLGLYCEROL => 0.02 L-1-PHOSPHATIDYL-GLYCEROL-P + CMP | cytosol | - | pgsA | -
PGPPHOSPHA_RXN | 0.02 L-1-PHOSPHATIDYL-GLYCEROL-P + WATER <=> Pi + 0.02 L-1-PHOSPHATIDYL-GLYCEROL | cytosol | - | - | -
CARDIOLIPSYN_RXN | 0.04 L-1-PHOSPHATIDYL-GLYCEROL => 0.02 CARDIOLIPIN + GLYCEROL | cytosol | - | CGL_RS13670 | -
GLYCEROL_KIN_RXN | ATP + GLYCEROL => GLYCEROL-3P + ADP | cytosol | - | glpK | -
GLYC3PDEHYDROG_RXN | GLYCEROL-3P + UBIQUINONE-8 => DIHYDROXY-ACETONE-PHOSPHATE + UBIQUINOL-8 | cytosol | - | CGL_RS08225 | -
F16ALDOLASE_RXN | FRUCTOSE-16-DIPHOSPHATE <=> DIHYDROXY-ACETONE-PHOSPHATE + GAP | cytosol | - | fbaA | -
GLYC3PDEHYDROGBIOSYN_RXN | PROTON + DIHYDROXY-ACETONE-PHOSPHATE + NADPH => GLYCEROL-3P + NADP | cytosol | - | CGL_RS06570 | -
R58 | GLYCEROL-3P + FAD => DIHYDROXY-ACETONE-PHOSPHATE + FADH2 | cytosol | - | - | -
TRIOSEPISOMERIZATION_RXN | DIHYDROXY-ACETONE-PHOSPHATE => GAP | cytosol | - | tpiA | -
1TRANSKETO_RXN | RIBOSE-5P + XYLULOSE-5-PHOSPHATE <=> D-SEDOHEPTULOSE-7-P + GAP | cytosol | - | tkt | -
TRANSALDOL_RXN | D-SEDOHEPTULOSE-7-P + GAP <=> ERYTHROSE-4P + FRUCTOSE-6P | cytosol | - | tal | -
2TRANSKETO_RXN | ERYTHROSE-4P + XYLULOSE-5-PHOSPHATE <=> FRUCTOSE-6P + GAP | cytosol | - | tkt | -
6PFRUCTPHOS_RXN | ATP + FRUCTOSE-6P => ADP + FRUCTOSE-16-DIPHOSPHATE | cytosol | - | CGL_RS06230 | -
F16BDEPHOS_RXN | FRUCTOSE-16-DIPHOSPHATE + WATER => 3 PROTON + FRUCTOSE-6P + Pi | cytosol | - | glpX | -
L_GLN_FRUCT_6_P_AMINOTRANS_RXN | FRUCTOSE-6P + GLN => D-GLUCOSAMINE-6-P + GLT | cytosol | - | glmS | -
GLUCOSAMINEPNACETYLTRANS_RXN | D-GLUCOSAMINE-6-P + ACETYL-COA => CO-A + N-ACETYL-D-GLUCOSAMINE-6-P | cytosol | - | - | -
PYRUVDEH_RXN | NAD + PYRUVATE + CO-A => PROTON + ACETYL-COA + NADH + CARBON-DIOXIDE | cytosol | - | CGL_RS13025 | -
3_OXOACYL_ACP_COA_SYNTHIII_RXN | ACETYL-COA + MALONYL-ACP => CO-A + CARBON-DIOXIDE + ACETOACETYL-S-ACP | cytosol | - | - | -
C16_0 | 12 PROTON + 6 NADH + 6 MALONYL-ACP + ACETOACETYL-S-ACP + 6 NADPH => 6 NAD + PALMITOYL-ACP + 6 NADP + 6 ACP + 6 CARBON-DIOXIDE + 6 WATER | cytosol | - | - | -
R28 | 2 PALMITOYL-ACP => ACP + MYCOLYL-ACP | cytosol | - | - | -
R82 | TREHALOSE + 2 MYCOLYL-ACP => TDCM-ACP | cytosol | - | - | -
R83 | TREHALOSE + MYCOLYL-ACP => TMCM-ACP | cytosol | - | - | -
C16_1 | 11 PROTON + 5 NADH + 6 MALONYL-ACP + ACETOACETYL-S-ACP + 6 NADPH => 5 NAD + 6 NADP + 6 ACP + 6 CARBON-DIOXIDE + HEXADECENOYL-ACP + 6 WATER | cytosol | - | - | -
C18_0 | 14 PROTON + 7 NADH + 7 MALONYL-ACP + ACETOACETYL-S-ACP + 7 NADPH => 7 NAD + 7 NADP + 7 ACP + 7 CARBON-DIOXIDE + 7 WATER + STEARIC-ACP | cytosol | - | - | -
C18_1 | 13 PROTON + 6 NADH + 7 MALONYL-ACP + ACETOACETYL-S-ACP + 7 NADPH => 6 NAD + 7 NADP + 7 ACP + OCTADECANOYL-ACP + 7 CARBON-DIOXIDE + 7 WATER | cytosol | - | - | -
CITSYN_RXN | ACETYL-COA + OXALACETIC_ACID + WATER => CIT + CO-A | cytosol | - | CGL_RS03290 | -
ACONITATEDEHYDR_RXN | CIT <=> CIS-ACONITATE + WATER | cytosol | - | can | -
ACONITATEHYDR_RXN | CIS-ACONITATE + WATER <=> threo-d s -iso-citrate | cytosol | - | can | -
ISOCIT_CLEAV_RXN | threo-d s -iso-citrate => SUC + GLYOX | cytosol | - | CGL_RS00535 | -
GLUCOSAMINE1PACETYL_RXN | ACETYL-COA + GLUCOSAMINE-1P => CO-A + N-ACETYL-D-GLUCOSAMINE-1-P | cytosol | - | - | -
NAG1P_URIDYLTRANS_RXN | UTP + N-ACETYL-D-GLUCOSAMINE-1-P => UDP-N-ACETYL-D-GLUCOSAMINE + PPI | cytosol | - | glmU | -
UDP_N_ACETYLGLUCOSAMINE_4_EPIMERASE_RXN | UDP-N-ACETYL-D-GLUCOSAMINE <=> UDP-N-ACETYL-GALACTOSAMINE | cytosol | - | coaBC | -
UDPNACETYLGLUCOSAMENOLPYRTRANS_RXN | PHOSPHO-ENOL-PYRUVATE + UDP-N-ACETYL-D-GLUCOSAMINE => 3 PROTON + Pi + UDP-ACETYL-CARBOXYVINYL-GLUCOSAMINE | cytosol | - | CGL_RS01830 | -
UDPNACETYLMURAMATEDEHYDROG_RXN | PROTON + UDP-ACETYL-CARBOXYVINYL-GLUCOSAMINE + NADPH => UDP-N-ACETYLMURAMATE + NADP | cytosol | - | murB | -
UDP_NACMUR_ALA_LIG_RXN | ATP + UDP-N-ACETYLMURAMATE + L-ALPHA-ALANINE => 3 PROTON + ADP + Pi + UDP-ACETYLMURAMOYL-ALA | cytosol | - | murC | -
HOMOSERINE_O_ACETYLTRANSFERASE_RXN | ACETYL-COA + HOMO-SER => CO-A + CPD-667 | cytosol | - | CGL_RS04215 | -
N_ACETYLTRANSFER_RXN | ACETYL-COA + GLT => ACETYL-GLU + CO-A | cytosol | - | argJ | -
SERINE_O_ACETTRAN_RXN | ACETYL-COA + SER => CO-A + ACETYLSERINE | cytosol | - | epsC | -
ACSERLY_RXN | HS + ACETYLSERINE => PROTON + ACET + CYS | cytosol | - | CGL_RS10600 | -
CYSPH_RXN | O-PHOSPHO-L-HOMOSERINE + CYS <=> 3 PROTON + L-CYSTATHIONINE + Pi | cytosol | - | CGL_RS13880 | -
P_PANTOCYSLIG_RXN | 4-P-PANTOTHENATE + CTP + CYS <=> R-4-PHOSPHOPANTOTHENOYL-L-CYSTEINE + CMP + PPI | cytosol | - | coaBC | -
PHOSACETYLGLUCOSAMINEMUT_RXN | N-ACETYL-D-GLUCOSAMINE-6-P => N-ACETYL-D-GLUCOSAMINE-1-P | cytosol | - | - | -
PHOSGLUCOSAMINEMUT_RXN | D-GLUCOSAMINE-6-P => GLUCOSAMINE-1P | cytosol | - | - | -
HISCBACSU_RXN | GLT + PHENYL-PYRUVATE => 2-KETOGLUTARATE + PHE | cytosol | - | - | -
PABASYN_RXN | CHORISMATE + GLN <=> 4-AMINO-4-DEOXYCHORISMATE + GLT | cytosol | - | - | -
ADCLY_RXN | 4-AMINO-4-DEOXYCHORISMATE <=> PYRUVATE + P-AMINO-BENZOATE | cytosol | - | - | -
ACETOLACTSYN_RXN | 2 PYRUVATE => CARBON-DIOXIDE + 2-ACETO-LACTATE | cytosol | - | CGL_RS06330 | -
ACETOLACTREDUCTOISOM_RXN | PROTON + NADPH + 2-ACETO-LACTATE => NADP + DIOH-ISOVALERATE | cytosol | - | ilvC | -
DIHYDROXYISOVALDEHYDRAT_RXN | DIOH-ISOVALERATE => 2-KETO-ISOVALERATE + WATER | cytosol | - | ilvD | -
3_CH3_2_OXOBUTANOATE_OH_CH3_XFER_RXN | METHYLENE-THF + 2-KETO-ISOVALERATE + WATER => THF + 2-DEHYDROPANTOATE | cytosol | - | panB | -
2_DEHYDROPANTOATE_REDUCT_RXN | PROTON + 2-DEHYDROPANTOATE + NADPH => L-PANTOATE + NADP | cytosol | - | CGL_RS05435 | -
PANTOATE_BETA_ALANINE_LIG_RXN | ATP + L-PANTOATE + B-ALANINE => AMP + PANTOTHENATE + PPI | cytosol | - | panC | -
PANTOTHENATE_KIN_RXN | ATP + PANTOTHENATE => ADP + 4-P-PANTOTHENATE | cytosol | - | coaA | -
GLYOHMETRANS_RXN | GLY + METHYLENE-THF + WATER <=> THF + SER | cytosol | - | glyA | -
PHOSPHASERSYN_RXN | SER + 0.02 CDPDIACYLGLYCEROL => CMP + 0.02 L-1-PHOSPHATIDYL-SERINE | cytosol | - | - | -
RXN_1382 | 0.02 L-1-PHOSPHATIDYL-ETHANOLAMINE + SER <=> ETHANOL-AMINE + 0.02 L-1-PHOSPHATIDYL-SERINE | cytosol | - | - | -
RXN0_2382 | INDOLE + SER <=> TRP + WATER | cytosol | - | trpB | -
TRYPTOPHAN_2_3_DIOXYGENASE_RXN | TRP + OXYGEN-MOLECULE => N-FORMYLKYNURENINE | cytosol | - | - | -
R79 | SER <=> AMMONIA + PYRUVATE | cytosol | - | CGL_RS08220 | -
ACETOOHBUTSYN_RXN | 2-OXOBUTANOATE + PYRUVATE => 2-ACETO-2-HYDROXY-BUTYRATE + CARBON-DIOXIDE | cytosol | - | CGL_RS06330 | -
ACETOOHBUTREDUCTOISOM_RXN | PROTON + 2-ACETO-2-HYDROXY-BUTYRATE + NADPH => 1-KETO-2-METHYLVALERATE + NADP | cytosol | - | ilvC | -
DIHYDROXYMETVALDEHYDRAT_RXN | 1-KETO-2-METHYLVALERATE <=> 2-KETO-3-METHYL-VALERATE + WATER | cytosol | - | ilvD | -
DIHYDRODIPICSYN_RXN | PYRUVATE + L-ASPARTATE-SEMIALDEHYDE => 2 WATER + 2,3-dihydrodipicolinate | cytosol | - | - | -